One subsystem of BiGG (Jingyi-Cai/OptME), a genome-scale metabolic model of an organism or community that the file does not name: 3 reactions.
The model file names no subsystems; reactions are grouped by the subsystem or pathway that their identifiers have in BiGG, VMH, KEGG or MetaCyc, so a group may be only a fragment of its pathway.

1. Sucrose phosphate synthase, EC 2.4.1.14
   D-Fructose 6-phosphate + UDPglucose => H+ + Sucrose 6-phosphate + UDP  (cytosol)

2. Sucrose-phosphate phosphatase, EC 3.1.3.24
   H2O + Sucrose 6-phosphate => Phosphate + Sucrose  (cytosol)

3. Cellulose synthase
   D-Glucose + UDPglucose => Cellulose (beta-1,4-glucan) + H2O + H+ + UDP  (cytosol)

Subsystem: Glycogen and sucrose metabolism